Pyrimidine metabolism in an organism or community that the file does not name
Subsystem of MEint1363_SEED_model (celawson87/reverseEcology), a genome-scale metabolic model of an organism or community that the file does not name. It holds 20 reactions and 20 genes.
The model file names no subsystems; reactions are grouped by the subsystem or pathway that their identifiers have in BiGG, VMH, KEGG or MetaCyc, so a group may be only a fragment of its pathway.

1. ATP:nucleoside-diphosphate phosphatransferase (rxn01678_c0), EC 2.7.4.6
   ATP + dUDP <=> dUTP + ADP  (cytosol_0)
   Genes: MEint1363_CDS_213

2. dUTP nucleotidohydrolase (rxn01519_c0), EC 3.6.1.23
   dUTP + H2O => PPi + dUMP  (cytosol_0)
   Genes: MEint1363_CDS_168

3. ATP:deoxyuridine 5'-phosphotransferase (rxn01518_c0), EC 2.7.1.21
   Deoxyuridine + ATP <=> dUMP + ADP  (cytosol_0)
   Genes: MEint1363_CDS_778

4. Orotidine-5'-phosphate carboxy-lyase (rxn00710_c0), EC 4.1.1.23
   H+ + Orotidylic acid => UMP + CO2  (cytosol_0)
   Genes: MEint1363_CDS_797

5. ATP:nucleoside-diphosphate phosphatransferase (rxn00117_c0), EC 2.7.4.6
   ATP + UDP <=> UTP + ADP  (cytosol_0)
   Genes: MEint1363_CDS_213

6. ATP:nucleoside-diphosphate phosphatransferase (rxn00409_c0), EC 2.7.4.6
   ATP + CDP <=> ADP + CTP  (cytosol_0)
   Genes: MEint1363_CDS_213

7. ATP:thymidine 5'-phosphotransferase (rxn01143_c0), EC 2.7.1.21
   ATP + Thymidine <=> dTMP + ADP  (cytosol_0)
   Genes: MEint1363_CDS_778

8. ATP:nucleoside-diphosphate phosphatransferase (rxn01673_c0), EC 2.7.4.6
   ATP + dCDP <=> dCTP + ADP  (cytosol_0)
   Genes: MEint1363_CDS_213

9. Cytidine aminohydrolase (rxn01368_c0), EC 3.5.4.5
   Cytidine + H+ + H2O => Uridine + NH3  (cytosol_0)
   Genes: MEint1363_CDS_70 or MEint1363_CDS_79

10. (S)-Dihydroorotate:oxygen oxidoreductase (rxn01360_c0), EC 1.3.99.11
   S-Dihydroorotate + O2 => Orotate + H2O2  (cytosol_0)
   Genes: MEint1363_CDS_799 and MEint1363_CDS_798

11. (S)-Dihydroorotate amidohydrolase (rxn01465_c0), EC 3.5.2.3
   H2O + S-Dihydroorotate <=> H+ + N-Carbamoyl-L-aspartate  (cytosol_0)
   Genes: MEint1363_CDS_802

12. Deoxycytidine aminohydrolase (rxn01800_c0), EC 3.5.4.5
   H+ + H2O + Deoxycytidine => Deoxyuridine + NH3  (cytosol_0)
   Genes: MEint1363_CDS_70 or MEint1363_CDS_79

13. deoxyuridine:orthophosphate 2-deoxy-D-ribosyltransferase (rxn01799_c0), EC 2.4.2.4
   Deoxyuridine + H+ + Phosphate <=> Uracil + deoxyribose-1-phosphate  (cytosol_0)
   Genes: MEint1363_CDS_60

14. UMP:pyrophosphate phosphoribosyltransferase (rxn00711_c0), EC 2.4.2.9
   Uracil + PRPP => UMP + PPi  (cytosol_0)
   Genes: MEint1363_CDS_804 and MEint1363_CDS_804

15. Uracil hydro-lyase (adding D-ribose 5-phosphate) (rxn00776_c0), EC 4.2.1.70
   Uracil + ribose-5-phosphate => H2O + Pseudouridine 5'-phosphate  (cytosol_0)
   Genes: (MEint1363_CDS_331 and MEint1363_CDS_525) or unknown genes and MEint1363_CDS_624 and unknown genes

16. Thymidine:orthophosphate deoxyribosyltransferase (rxn01146_c0), EC 2.4.2.4
   H+ + Thymidine + Phosphate <=> Thymine + deoxyribose-1-phosphate  (cytosol_0)
   Genes: MEint1363_CDS_69 or MEint1363_CDS_78

17. Carbon-dioxide:L-glutamine amido-ligase (ADP-forming, (rxn00414_c0), EC 6.3.5.5
   2 ATP + H2O + L-Glutamine + H2CO3 => H+ + Phosphate + Carbamoylphosphate + L-Glutamate + 2 ADP  (cytosol_0)
   Genes: MEint1363_CDS_801 and MEint1363_CDS_800

18. Carbamoyl-phosphate:L-aspartate carbamoyltransferase (rxn01018_c0), EC 2.1.3.2
   L-Aspartate + Carbamoylphosphate => 2 H+ + Phosphate + N-Carbamoyl-L-aspartate  (cytosol_0)
   Genes: MEint1363_CDS_803

19. ATP:nucleoside-diphosphate phosphatransferase (rxn01512_c0), EC 2.7.4.6
   ATP + dTDP <=> TTP + ADP  (cytosol_0)
   Genes: MEint1363_CDS_213

20. TRDR (rxn05289_c0), EC 1.8.1.9
   trdox + H+ + NADPH <=> NADP + trdrd  (cytosol_0)
   Genes: MEint1363_CDS_928